# De Novo Triacylglycerol Biosynthesis TG(18:3(6Z,9Z,12Z)/18:2(9Z,12Z)/22:5(7Z,10Z,13Z,16Z,19Z)) (SMP0024598, PW025473)

Organism: Homo sapiens
Category: Metabolite Pathway / Metabolic

## Summary
A triglyceride (TG, triacylglycerol, TAG, or triacylglyceride) is an ester derived from glycerol and three fatty acids. Triglycerides are the main constituents of body fat in humans and other animals, as well as vegetable fat. They are also present in the blood to enable the bidirectional transference of adipose fat and blood glucose from the liver, and are a major component of human skin oils. (Wikipedia) De novo biosynthesis of triglycerides is also known as the phosphatidic acid pathway, and it is mainly associated with the liver and adipose tissue. All membrane-localized enzymes are coloured dark green in the image. First, dihydroxyacetone phosphate (or glycerone phosphate) from glycolysis is used by the cytosolic enzyme glycerol-3-phosphate dehydrogenase [NAD(+)] to synthesize sn-glycerol 3-phosphate. Second, the mitochondrial outer membrane enzyme glycerol-3-phosphate acyltransferase esterifies an acyl-group to the sn-1 position of sn-glycerol 3-phosphate to form 1-acyl-sn-glycerol 3-phosphate (lysophosphatidic acid or LPA). The next three steps are localized to the endoplasmic reticulum membrane. The enzyme 1-acyl-sn-glycerol-3-phosphate acyltransferase converts LPA into phosphatidic acid (1,2-diacyl-sn-glycerol 3-phosphate) by esterifying an acyl-group to the sn-2 position of the glycerol backbone. Next, magnesium-dependent phosphatidate phosphatase catalyzes the conversion of phosphatidic acid into diacylglycerol. Last, the enzyme diacylglycerol O-acyltransferase synthesizes triacylglycerol from diacylglycerol and a fatty acyl-CoA.

## Proteins
Glycerol-3-phosphate acyltransferase 1, mitochondrial (GPAM, Q9HCL2); Glycerol-3-phosphate dehydrogenase [NAD(+)], cytoplasmic (GPD1, P21695); 1-acyl-sn-glycerol-3-phosphate acyltransferase alpha (AGPAT1, Q99943); Diacylglycerol O-acyltransferase 1 (DGAT1, O75907); Phosphatidate phosphatase LPIN1 (LPIN1, Q14693)

## Metabolites
Clupanodonoyl-CoA; Coenzyme A; DG(18:3(6Z,9Z,12Z)/18:2(9Z,12Z)/0:0); Dihydroxyacetone phosphate; Glycerol 3-phosphate; Hydrogen Ion; LPA(18:3(6Z,9Z,12Z)/0:0); Linoleoyl-CoA; NAD; NADH; PA(18:3(6Z,9Z,12Z)/18:2(9Z,12Z)); Phosphate; TG(18:3(6Z,9Z,12Z)/18:2(9Z,12Z)/22:5(7Z,10Z,13Z,16Z,19Z)); Water; gamma-Linolenoyl-CoA

## Steps
1. NADH + Dihydroxyacetone phosphate + Hydrogen Ion => NAD + Glycerol 3-phosphate; enzyme: Glycerol-3-phosphate dehydrogenase [NAD(+)], cytoplasmic (GPD1)
2. gamma-Linolenoyl-CoA + Glycerol 3-phosphate => Coenzyme A + LPA(18:3(6Z,9Z,12Z)/0:0); enzyme: Glycerol-3-phosphate acyltransferase 1, mitochondrial (GPAM)
3. Linoleoyl-CoA + LPA(18:3(6Z,9Z,12Z)/0:0) => Coenzyme A + PA(18:3(6Z,9Z,12Z)/18:2(9Z,12Z)); enzyme: 1-acyl-sn-glycerol-3-phosphate acyltransferase alpha (AGPAT1)
4. Water + PA(18:3(6Z,9Z,12Z)/18:2(9Z,12Z)) => Phosphate + DG(18:3(6Z,9Z,12Z)/18:2(9Z,12Z)/0:0); enzyme: Phosphatidate phosphatase LPIN1 (LPIN1)
5. Clupanodonoyl-CoA + DG(18:3(6Z,9Z,12Z)/18:2(9Z,12Z)/0:0) => Coenzyme A + TG(18:3(6Z,9Z,12Z)/18:2(9Z,12Z)/22:5(7Z,10Z,13Z,16Z,19Z)); enzyme: Diacylglycerol O-acyltransferase 1 (DGAT1)

## Linked pathways
Glycolysis via Dihydroxyacetone phosphate

## References
PMID 18238778, PMID 21873652, PMID 16214399, PMID 8944226, PMID 24549054, PMID 7772607, PMID 14702039, PMID 17974005